A KEGG organism pathway
Organism: Cytobacillus solani (Prokaryotes > Bacteria > Bacilli > Cytobacillus)
Derived from the reference map by orthology, which does not show that the pathway is active here.
Only part of this genome's gene assignments is listed here. (part 1 of 2)

[Reaction sequence 1]
Step 1: beta-D-Glucose 6-phosphate <=> D-Glucono-1,5-lactone 6-phosphate. beta-D-Glucose 6-phosphate + NADP+ <=> D-Glucono-1,5-lactone 6-phosphate + NADPH + H+ (R02736, EC 1.1.1.363, 1.1.1.49). Catalysed by glucose-6-phosphate 1-dehydrogenase: zwf (LIS82_18755). Alternatively: beta-D-Glucose 6-phosphate + NAD+ <=> D-Glucono-1,5-lactone 6-phosphate + NADH + H+ (R10907, EC 1.1.1.363). Catalysed by glucose-6-phosphate 1-dehydrogenase: zwf.
Step 2: D-Glucono-1,5-lactone 6-phosphate <=> 6-Phospho-D-gluconate. D-Glucono-1,5-lactone 6-phosphate + H2O <=> 6-Phospho-D-gluconate (R02035, EC 3.1.1.31). Catalysed by 6-phosphogluconolactonase: LIS82_04205.
Step 3: 6-Phospho-D-gluconate <=> D-Ribulose 5-phosphate. 6-Phospho-D-gluconate + NADP+ <=> D-Ribulose 5-phosphate + CO2 + NADPH + H+ (R01528, EC 1.1.1.44). Catalysed by 6-phosphogluconate dehydrogenase: gndA (LIS82_18830), gnd (LIS82_26085). Alternatively: 6-Phospho-D-gluconate + NAD+ <=> D-Ribulose 5-phosphate + CO2 + NADH + H+ (R10221, EC 1.1.1.343). Catalysed by 6-phosphogluconate dehydrogenase: gndA, gnd.
Step 4: D-Ribulose 5-phosphate <=> D-Xylulose 5-phosphate (R01529, EC 5.1.3.1). Catalysed by ribulose-phosphate 3-epimerase: rpe (LIS82_11025), rpe (LIS82_17365).
Step 5: From the product of step 3: D-Ribulose 5-phosphate <=> D-Ribose 5-phosphate. D-Ribose 5-phosphate <=> D-Ribulose 5-phosphate (R01056, EC 5.3.1.6). Catalysed by ribose 5-phosphate isomerase B: rpiB (LIS82_25290).
Step 6: D-Ribose 5-phosphate + D-Xylulose 5-phosphate <=> Sedoheptulose 7-phosphate + D-Glyceraldehyde 3-phosphate. Sedoheptulose 7-phosphate + D-Glyceraldehyde 3-phosphate <=> D-Ribose 5-phosphate + D-Xylulose 5-phosphate (R01641, EC 2.2.1.1). Catalysed by transketolase: tkt (LIS82_12020).
Step 7: Sedoheptulose 7-phosphate + D-Glyceraldehyde 3-phosphate <=> D-Erythrose 4-phosphate + D-Fructose 6-phosphate (R08575, EC 2.2.1.2). Catalysed by transaldolase: fsa (LIS82_25375).
Step 8: D-Erythrose 4-phosphate + D-Xylulose 5-phosphate <=> D-Fructose 6-phosphate + D-Glyceraldehyde 3-phosphate. D-Fructose 6-phosphate + D-Glyceraldehyde 3-phosphate <=> D-Erythrose 4-phosphate + D-Xylulose 5-phosphate (R01067, EC 2.2.1.1). Catalysed by transketolase: tkt.
Step 9: D-Fructose 6-phosphate <=> alpha-D-Glucose 6-phosphate. alpha-D-Glucose 6-phosphate <=> D-Fructose 6-phosphate (R13199, EC 5.3.1.9). Catalysed by glucose-6-phosphate isomerase: LIS82_22455.
Step 10: alpha-D-Glucose 6-phosphate <=> beta-D-Glucose 6-phosphate (R02739, EC 5.3.1.9). Catalysed by glucose-6-phosphate isomerase: LIS82_22455.

[Reaction sequence 2]
Step 1: Nitrate => Nitrite. Nitrite + Acceptor + H2O <=> Nitrate + Reduced acceptor (R00798, EC 1.7.99.-). Catalysed by nitrate reductase / nitrite oxidoreductase, alpha subunit: LIS82_15425; nitrate reductase / nitrite oxidoreductase, beta subunit: narH (LIS82_15420); nitrate reductase gamma subunit: narI (LIS82_15410); nitrate reductase (cytochrome): napA (LIS82_14235). Alternatively: Nitrate + Hydroquinone <=> Nitrite + Quinone + H2O (R09497, EC 1.7.5.1). Catalysed by nitrate reductase / nitrite oxidoreductase, alpha subunit: LIS82_15425; nitrate reductase / nitrite oxidoreductase, beta subunit: narH; nitrate reductase gamma subunit: narI. Alternatively: 2 Ferrocytochrome + Nitrate <=> 2 Ferricytochrome + Nitrite + H2O (R03071, EC 1.9.6.1). Catalysed by nitrate reductase (cytochrome): napA.
Step 2: Nitrite <=> Ammonia. Ammonia + 2 H2O + 6 Ferricytochrome c <=> Nitrite + 6 Ferrocytochrome c + 6 H+ (R05712, EC 1.7.2.2). Catalysed by nitrite reductase (cytochrome c-552): LIS82_21425; cytochrome c nitrite reductase small subunit: LIS82_21430.

[Reaction sequence 3]
Step 1: Acetyl-CoA <=> Acetyl phosphate. Acetyl-CoA + Orthophosphate <=> CoA + Acetyl phosphate (R00230, EC 2.3.1.8). Catalysed by phosphate acetyltransferase: pta (LIS82_25515); putative phosphotransacetylase: LIS82_15890.
Step 2: Acetyl phosphate <=> Acetate. ATP + Acetate <=> ADP + Acetyl phosphate (R00315, EC 2.7.2.1). Catalysed by acetate kinase: LIS82_20975.

[Reaction sequence 4 (genes listed for only part of it)]
Step 1: CO2 + D-Ribulose 1,5-bisphosphate <=> 3-Phospho-D-glycerate. Reaction R00024.
Step 2: 3-Phospho-D-glycerate <=> 3-Phospho-D-glyceroyl phosphate. ATP + 3-Phospho-D-glycerate <=> ADP + 3-Phospho-D-glyceroyl phosphate (R01512, EC 2.7.2.3). Catalysed by phosphoglycerate kinase: LIS82_23825.
Step 3: 3-Phospho-D-glyceroyl phosphate <=> D-Glyceraldehyde 3-phosphate. D-Glyceraldehyde 3-phosphate + Orthophosphate + NAD+ <=> 3-Phospho-D-glyceroyl phosphate + NADH + H+ (R01061, EC 1.2.1.12, 1.2.1.59). Catalysed by glyceraldehyde 3-phosphate dehydrogenase (phosphorylating): gap (LIS82_23830); glyceraldehyde-3-phosphate dehydrogenase (NAD(P)+) (phosphorylating): LIS82_20790. Alternatively: D-Glyceraldehyde 3-phosphate + Orthophosphate + NADP+ <=> 3-Phospho-D-glyceroyl phosphate + NADPH + H+ (R01063, EC 1.2.1.59). Catalysed by glyceraldehyde-3-phosphate dehydrogenase (NAD(P)+) (phosphorylating): LIS82_20790.
Step 4: D-Glyceraldehyde 3-phosphate <=> Glycerone phosphate (R01015, EC 5.3.1.1). Catalysed by triosephosphate isomerase (TIM): tpiA (LIS82_23820).
Step 5: D-Glyceraldehyde 3-phosphate + Glycerone phosphate <=> D-Fructose 1,6-bisphosphate. D-Fructose 1,6-bisphosphate <=> Glycerone phosphate + D-Glyceraldehyde 3-phosphate (R01068, EC 4.1.2.13). Catalysed by fructose-bisphosphate aldolase, class II: LIS82_25380, fba (LIS82_25940).
Step 6: D-Fructose 1,6-bisphosphate <=> D-Fructose 6-phosphate. D-Fructose 1,6-bisphosphate + H2O <=> D-Fructose 6-phosphate + Orthophosphate (R00762, EC 3.1.3.11). Catalysed by fructose-1,6-bisphosphatase II: glpX (LIS82_01115), glpX (LIS82_25365).
Step 7: D-Fructose 6-phosphate + D-Glyceraldehyde 3-phosphate <=> D-Erythrose 4-phosphate + D-Xylulose 5-phosphate. Reaction R01067 (tkt), as in step 8 of reaction sequence 1.
Step 8: D-Erythrose 4-phosphate + Glycerone phosphate <=> Sedoheptulose 1,7-bisphosphate. Sedoheptulose 1,7-bisphosphate <=> Glycerone phosphate + D-Erythrose 4-phosphate (R01829, EC 4.1.2.13). Catalysed by fructose-bisphosphate aldolase, class II: LIS82_25380, fba.
Step 9: From the product of step 7: D-Erythrose 4-phosphate + D-Fructose 6-phosphate <=> Sedoheptulose 7-phosphate + D-Glyceraldehyde 3-phosphate. Reaction R08575 (fsa), as in step 7 of reaction sequence 1.
Step 10: From the product of step 8: Sedoheptulose 1,7-bisphosphate <=> Sedoheptulose 7-phosphate. Reaction R01845.
Step 11: Sedoheptulose 7-phosphate + D-Glyceraldehyde 3-phosphate <=> D-Ribose 5-phosphate + D-Xylulose 5-phosphate. Reaction R01641 (tkt), as in step 6 of reaction sequence 1.
Step 12: D-Ribose 5-phosphate <=> D-Ribulose 5-phosphate. Reaction R01056 (rpiB), as in step 5 of reaction sequence 1.
Step 13: From the product of step 11: D-Xylulose 5-phosphate <=> D-Ribulose 5-phosphate. Reaction R01529 (rpe), as in step 4 of reaction sequence 1.
Step 14: D-Ribulose 5-phosphate <=> D-Ribulose 1,5-bisphosphate. Reaction R01523.

[Reaction sequence 5 (genes listed for only part of it)]
Step 1: Acetyl-CoA <=> Pyruvate. 2 Reduced ferredoxin + Acetyl-CoA + CO2 + 2 H+ <=> 2 Oxidized ferredoxin + Pyruvate + CoA (R01196, EC 1.2.7.1, 1.2.7.11). Catalysed by pyruvate ferredoxin oxidoreductase alpha subunit: LIS82_10125; pyruvate ferredoxin oxidoreductase gamma subunit: LIS82_10120; 2-oxoglutarate/2-oxoacid ferredoxin oxidoreductase subunit alpha: LIS82_11645; 2-oxoglutarate/2-oxoacid ferredoxin oxidoreductase subunit beta: LIS82_11650.
Step 2: Pyruvate <=> Phosphoenolpyruvate. Reaction R00199 or R00206.
Step 3: Phosphoenolpyruvate <=> Oxaloacetate. Reaction R00345.
- Alternative to steps 2-3: Pyruvate <=> Oxaloacetate. ATP + Pyruvate + HCO3- <=> ADP + Orthophosphate + Oxaloacetate (R00344, EC 6.4.1.1). Catalysed by pyruvate carboxylase: pyc (LIS82_10545).
Step 4: Oxaloacetate <=> (S)-Malate. (S)-Malate + NAD+ <=> Oxaloacetate + NADH + H+ (R00342, EC 1.1.1.37). Catalysed by malate dehydrogenase: mdh (LIS82_20840).
Step 5: (S)-Malate <=> Fumarate. (S)-Malate <=> Fumarate + H2O (R01082, EC 4.2.1.2). Catalysed by fumarate hydratase, class I: LIS82_04740; fumarate hydratase, class II: fumC (LIS82_08340).
Step 6: Fumarate <=> Succinate. Quinone + Succinate <=> Hydroquinone + Fumarate (R02164, EC 1.3.5.1). Catalysed by succinate dehydrogenase flavoprotein subunit: sdhA (LIS82_20520); succinate dehydrogenase iron-sulfur subunit: LIS82_12995, sdhB (LIS82_20515); succinate dehydrogenase cytochrome b subunit: LIS82_13000.
Step 7: Succinate <=> Succinyl-CoA. ATP + Succinate + CoA <=> ADP + Orthophosphate + Succinyl-CoA (R00405, EC 6.2.1.5). Catalysed by succinyl-CoA synthetase alpha subunit: sucD (LIS82_11170); succinyl-CoA synthetase beta subunit: sucC (LIS82_11165).
Step 8: Succinyl-CoA <=> 2-Oxoglutarate. 2 Reduced ferredoxin + Succinyl-CoA + CO2 + 2 H+ <=> 2 Oxidized ferredoxin + 2-Oxoglutarate + CoA (R01197, EC 1.2.7.11, 1.2.7.3). Catalysed by 2-oxoglutarate/2-oxoacid ferredoxin oxidoreductase subunit alpha: LIS82_11645; 2-oxoglutarate/2-oxoacid ferredoxin oxidoreductase subunit beta: LIS82_11650.
Step 9: 2-Oxoglutarate <=> Isocitrate. Isocitrate + NADP+ <=> 2-Oxoglutarate + CO2 + NADPH + H+ (R00267, EC 1.1.1.42). Catalysed by isocitrate dehydrogenase: icd (LIS82_20845).
Step 10: Isocitrate <=> cis-Aconitate. Isocitrate <=> cis-Aconitate + H2O (R01900, EC 4.2.1.3). Catalysed by aconitate hydratase A / 2-methylisocitrate dehydratase: acnA (LIS82_12900).
Step 11: cis-Aconitate <=> Citrate. Citrate <=> cis-Aconitate + H2O (R01325, EC 4.2.1.3). Catalysed by aconitate hydratase A / 2-methylisocitrate dehydratase: acnA.
Step 12: Citrate <=> (3S)-Citryl-CoA. Reaction R01322.
Step 13: (3S)-Citryl-CoA <=> Oxaloacetate + Acetyl-CoA. Reaction R00354.

[Reaction sequence 6]
Step 1: Nitrate <=> Nitrite. Reaction R00798 (LIS82_15425, narH, narI, napA), as in step 1 of reaction sequence 2.
- Alternative to step 1: Nitrate => Nitrite. Reaction R03071 (napA), as in step 1 of reaction sequence 2.
Step 2: Nitrite <=> Nitric oxide. Nitric oxide + H2O + Ferricytochrome c <=> Nitrite + Ferrocytochrome c + H+ (R00783, EC 1.7.2.1). Catalysed by nitrite reductase (NO-forming): LIS82_15515. Alternatively: Nitric oxide + H2O + Oxidized azurin <=> Nitrite + Reduced azurin + H+ (R00785, EC 1.7.2.1). Catalysed by nitrite reductase (NO-forming): LIS82_15515.
Step 3: Nitric oxide <=> Nitrous oxide. 2 Nitric oxide + 2 Ferrocytochrome c + 2 H+ <=> Nitrous oxide + 2 Ferricytochrome c + H2O (R00294, EC 1.7.2.5). Catalysed by nitric oxide reductase subunit B: LIS82_06980.
Step 4: Nitrous oxide <=> Nitrogen. Nitrogen + 2 Ferricytochrome c + H2O <=> Nitrous oxide + 2 Ferrocytochrome c + 2 H+ (R02804, EC 1.7.2.4). Catalysed by nitrous-oxide reductase: nosZ (LIS82_25680).

[Reaction sequence 7 (genes listed for only part of it)]
Step 1: Oxaloacetate + Propanoyl-CoA <=> 2-Methylcitrate. 2-Methylcitrate + CoA <=> Propanoyl-CoA + Oxaloacetate + H2O (R00931, EC 2.3.3.5). Catalysed by 2-methylcitrate synthase: citZ (LIS82_20850).
Step 2: 2-Methylcitrate <=> 2-Methyl-trans-aconitate. Reaction R11263.
Step 3: 2-Methyl-trans-aconitate <=> (Z)-But-2-ene-1,2,3-tricarboxylate. Reaction R11264.
Step 4: (Z)-But-2-ene-1,2,3-tricarboxylate <=> (2S,3R)-3-Hydroxybutane-1,2,3-tricarboxylate. (2S,3R)-3-Hydroxybutane-1,2,3-tricarboxylate <=> (Z)-But-2-ene-1,2,3-tricarboxylate + H2O (R04425, EC 4.2.1.99). Catalysed by aconitate hydratase A / 2-methylisocitrate dehydratase: acnA.
Step 5: (2S,3R)-3-Hydroxybutane-1,2,3-tricarboxylate <=> Succinate. (2S,3R)-3-Hydroxybutane-1,2,3-tricarboxylate <=> Pyruvate + Succinate (R00409, EC 4.1.3.30). Catalysed by isocitrate/methylisocitrate lyase: aceA (LIS82_03315).
Step 6: Succinate <=> Fumarate. Reaction R02164 (sdhA, LIS82_12995, sdhB, LIS82_13000), as in step 6 of reaction sequence 5.
Step 7: Fumarate <=> (S)-Malate. Reaction R01082 (LIS82_04740, fumC), as in step 5 of reaction sequence 5.
Step 8: (S)-Malate <=> Oxaloacetate. Reaction R00342 (mdh), as in step 4 of reaction sequence 5. Alternatively: (S)-Malate + Quinone <=> Oxaloacetate + Hydroquinone (R00361, EC 1.1.5.4). Catalysed by malate dehydrogenase (quinone): LIS82_26230.

[Reaction sequence 8 (genes listed for only part of it)]
Step 1: Thiosulfate <=> Tetrathionate. 2 Thiosulfate + Decylubiquinone <=> Tetrathionate + Decylubiquinol (R07177, EC 1.8.5.2). Catalysed by thiosulfate dehydrogenase (quinone) large subunit: LIS82_05415, LIS82_17015. Alternatively: 2 Thiosulfate + 2 Ferricytochrome c <=> Tetrathionate + 2 Ferrocytochrome c (R00029, EC 1.8.2.2). Catalysed by thiosulfate dehydrogenase: LIS82_01935.
Step 2: Tetrathionate <=> Sulfur + Thiosulfate + Sulfate. Reaction R13400.

[Further reactions]
- Acetyl-CoA <=> Malonyl-CoA. ATP + Acetyl-CoA + HCO3- <=> ADP + Orthophosphate + Malonyl-CoA (R00742, EC 6.4.1.2). Catalysed by acetyl-CoA carboxylase, biotin carboxylase subunit: LIS82_10705, accC (LIS82_19025); acetyl-CoA carboxylase carboxyl transferase subunit alpha: accA (LIS82_20875); acetyl-CoA carboxylase carboxyl transferase subunit beta: accD (LIS82_20880); acetyl-CoA carboxylase biotin carboxyl carrier protein: LIS82_10710.
- 3-Hydroxypropionyl-CoA <=> Propenoyl-CoA. 3-Hydroxypropionyl-CoA <=> Propenoyl-CoA + H2O (R03045, EC 4.2.1.17). Catalysed by enoyl-CoA hydratase: LIS82_12675.
- Propanoyl-CoA <=> (S)-Methylmalonyl-CoA. ATP + Propanoyl-CoA + HCO3- <=> ADP + Orthophosphate + (S)-Methylmalonyl-CoA (R01859, EC 6.4.1.3). Catalysed by propionyl-CoA carboxylase beta subunit: LIS82_18850.
- (S)-Methylmalonyl-CoA <=> (R)-Methylmalonyl-CoA. (R)-Methylmalonyl-CoA <=> (S)-Methylmalonyl-CoA (R02765, EC 5.1.99.1). Catalysed by methylmalonyl-CoA/ethylmalonyl-CoA epimerase: mce (LIS82_18855).
- (R)-Methylmalonyl-CoA <=> Succinyl-CoA (R00833, EC 5.4.99.2). Catalysed by methylmalonyl-CoA mutase: scpA (LIS82_18900).
- Crotonoyl-CoA <=> (S)-3-Hydroxybutanoyl-CoA. (S)-3-Hydroxybutanoyl-CoA <=> Crotonoyl-CoA + H2O (R03026, EC 4.2.1.17). Catalysed by enoyl-CoA hydratase: LIS82_12675; enoyl-CoA hydratase: LIS82_20560.
- (S)-3-Hydroxybutanoyl-CoA <=> Acetoacetyl-CoA. (S)-3-Hydroxybutanoyl-CoA + NAD+ <=> Acetoacetyl-CoA + NADH + H+ (R01975, EC 1.1.1.35). Catalysed by 3-hydroxyacyl-CoA dehydrogenase: LIS82_23150.
- Acetoacetyl-CoA <=> Acetyl-CoA. 2 Acetyl-CoA <=> CoA + Acetoacetyl-CoA (R00238, EC 2.3.1.16, 2.3.1.9). Catalysed by acetyl-CoA C-acetyltransferase: LIS82_18650, LIS82_25435; acetyl-CoA acyltransferase: LIS82_16210, LIS82_23145.
- Catechol <=> 2-Hydroxymuconate semialdehyde. Catechol + Oxygen <=> 2-Hydroxymuconate semialdehyde (R00816, EC 1.13.11.2). Catalysed by catechol 2,3-dioxygenase: LIS82_08205.
- 2-Hydroxymuconate <=> gamma-Oxalocrotonate (R03966, EC 5.3.2.6). Catalysed by 4-oxalocrotonate tautomerase: LIS82_25485.
- 4-Methylcatechol <=> 2-Hydroxy-5-methyl-cis,cis-muconic semialdehyde. 4-Methylcatechol + Oxygen <=> 2-Hydroxy-5-methyl-cis,cis-muconic semialdehyde (R05295, EC 1.13.11.2). Catalysed by catechol 2,3-dioxygenase: LIS82_08205.
- 2-Hydroxy-5-methyl-cis,cis-muconate <=> 2-Oxo-5-methyl-cis-muconate (R05389, EC 5.3.2.6). Catalysed by 4-oxalocrotonate tautomerase: LIS82_25485.
- (R)-3-Hydroxybutanoyl-CoA <=> Crotonoyl-CoA. (R)-3-Hydroxybutanoyl-CoA <=> Crotonoyl-CoA + H2O (R03027, EC 4.2.1.55). Catalysed by 3-hydroxybutyryl-CoA dehydratase: LIS82_06380.
- (2S)-Ethylmalonyl-CoA <=> (2R)-Ethylmalonyl-CoA (R09979, EC 5.1.99.1). Catalysed by methylmalonyl-CoA/ethylmalonyl-CoA epimerase: mce.
- Oxaloacetate + Acetyl-CoA <=> Citrate. Citrate + CoA <=> Acetyl-CoA + H2O + Oxaloacetate (R00351, EC 2.3.3.1, 2.3.3.5). Catalysed by citrate synthase: LIS82_03885; 2-methylcitrate synthase: citZ.
- Isocitrate <=> Oxalosuccinate. Isocitrate + NADP+ <=> Oxalosuccinate + NADPH + H+ (R01899, EC 1.1.1.42). Catalysed by isocitrate dehydrogenase: icd.
- Oxalosuccinate <=> 2-Oxoglutarate. Oxalosuccinate <=> 2-Oxoglutarate + CO2 (R00268, EC 1.1.1.42). Catalysed by isocitrate dehydrogenase: icd.
- 2-Oxoglutarate <=> L-Glutamate. L-Glutamate + NADP+ + H2O <=> 2-Oxoglutarate + Ammonia + NADPH + H+ (R00248, EC 1.4.1.13, 1.4.1.4). Catalysed by glutamate dehydrogenase (NADP+): gdhA (LIS82_04075); glutamate synthase (NADPH) large chain: gltB (LIS82_16985); glutamate synthase (NADPH) small chain: LIS82_16980.
- 5-Oxopentanoate <=> Glutarate. 5-Oxopentanoate + NAD+ + H2O <=> Glutarate + NADH + H+ (R02401, EC 1.2.1.20). Catalysed by succinate-semialdehyde dehydrogenase / glutarate-semialdehyde dehydrogenase: LIS82_21220.
- L-Lysine <=> D-Lysine (R00460, EC 5.1.1.10). Catalysed by amino-acid racemase: LIS82_07005, LIS82_15065.
- Glycine <=> L-Serine. 5,10-Methylenetetrahydrofolate + Glycine + H2O <=> Tetrahydrofolate + L-Serine (R00945, EC 2.1.2.1). Catalysed by glycine hydroxymethyltransferase: LIS82_25280, LIS82_25335.
- Hydroxypyruvate <=> D-Glycerate. D-Glycerate + NAD+ <=> Hydroxypyruvate + NADH + H+ (R01388, EC 1.1.1.26). Catalysed by glyoxylate reductase: LIS82_13890.
- D-Glycerate <=> 2-Phospho-D-glycerate. D-Glycerate + ATP <=> 2-Phospho-D-glycerate + ADP (R08572, EC 2.7.1.165). Catalysed by glycerate 2-kinase: LIS82_13895.
- 2-Phospho-D-glycerate <=> Phosphoenolpyruvate. 2-Phospho-D-glycerate <=> Phosphoenolpyruvate + H2O (R00658, EC 4.2.1.11). Catalysed by enolase 1/2/3: eno (LIS82_23810).
- Phenylacetyl-CoA <=> 2-(1,2-Epoxy-1,2-dihydrophenyl)acetyl-CoA. Phenylacetyl-CoA + Oxygen + NADPH + H+ <=> 2-(1,2-Epoxy-1,2-dihydrophenyl)acetyl-CoA + H2O + NADP+ (R09838, EC 1.14.13.149). Catalysed by ring-1,2-phenylacetyl-CoA epoxidase subunit PaaA: paaG (LIS82_12650); ring-1,2-phenylacetyl-CoA epoxidase subunit PaaB: paaB (LIS82_12655); ring-1,2-phenylacetyl-CoA epoxidase subunit PaaD: paaJ (LIS82_12665).
- 2-(1,2-Epoxy-1,2-dihydrophenyl)acetyl-CoA <=> 2-Oxepin-2(3H)-ylideneacetyl-CoA (R09837, EC 5.3.3.18). Catalysed by 2-(1,2-epoxy-1,2-dihydrophenyl)acetyl-CoA isomerase: LIS82_12680.
- 3-Oxo-5,6-dehydrosuberyl-CoA <=> 5-Carboxy-2-pentenoyl-CoA. 3-Oxo-5,6-dehydrosuberyl-CoA + CoA <=> 5-Carboxy-2-pentenoyl-CoA + Acetyl-CoA (R09839, EC 2.3.1.223). Catalysed by 2-(1,2-epoxy-1,2-dihydrophenyl)acetyl-CoA isomerase: LIS82_12680.
- 5-Carboxy-2-pentenoyl-CoA <=> (3S)-3-Hydroxyadipyl-CoA. 5-Carboxy-2-pentenoyl-CoA + H2O <=> (3S)-3-Hydroxyadipyl-CoA (R06942, EC 4.2.1.17). Catalysed by enoyl-CoA hydratase: LIS82_12675.
- (3S)-3-Hydroxyadipyl-CoA <=> 3-Oxoadipyl-CoA. (3S)-3-Hydroxyadipyl-CoA + NAD+ <=> 3-Oxoadipyl-CoA + NADH + H+ (R06941, EC 1.1.1.157). Catalysed by 3-hydroxybutyryl-CoA dehydrogenase: LIS82_12685, LIS82_21245, LIS82_25430.
- 3-Oxoadipyl-CoA <=> Succinyl-CoA. Succinyl-CoA + Acetyl-CoA <=> CoA + 3-Oxoadipyl-CoA (R00829, EC 2.3.1.16). Catalysed by acetyl-CoA acyltransferase: LIS82_16210, LIS82_23145.
- Acetate <=> Acetyl-CoA. ATP + Acetate + CoA <=> AMP + Diphosphate + Acetyl-CoA (R00235, EC 6.2.1.1). Catalysed by acetyl-CoA synthetase: LIS82_21030, acsA (LIS82_21110).
- Formate + Tetrahydrofolate <=> 10-Formyltetrahydrofolate. Tetrahydrofolate + Formate + ATP <=> ADP + Orthophosphate + 10-Formyltetrahydrofolate (R00943, EC 6.3.4.3). Catalysed by formate--tetrahydrofolate ligase: LIS82_17685.
- 10-Formyltetrahydrofolate <=> 5,10-Methenyltetrahydrofolate. 5,10-Methenyltetrahydrofolate + H2O <=> 10-Formyltetrahydrofolate + H+ (R01655, EC 3.5.4.9). Catalysed by methylenetetrahydrofolate dehydrogenase (NADP+) / methenyltetrahydrofolate cyclohydrolase: folD (LIS82_19010).
- 5,10-Methenyltetrahydrofolate <=> 5,10-Methylenetetrahydrofolate. 5,10-Methylenetetrahydrofolate + NADP+ <=> 5,10-Methenyltetrahydrofolate + NADPH (R01220, EC 1.5.1.5). Catalysed by methylenetetrahydrofolate dehydrogenase (NADP+) / methenyltetrahydrofolate cyclohydrolase: folD.
- 5,10-Methylenetetrahydrofolate <=> 5-Methyltetrahydrofolate. 5-Methyltetrahydrofolate + NAD+ <=> 5,10-Methylenetetrahydrofolate + NADH + H+ (R07168, EC 1.5.1.54). Catalysed by methionine synthase / methylenetetrahydrofolate reductase (NADH): LIS82_14420.
- (2R)-3-Sulfolactate <=> 3-Sulfopyruvate. (2R)-3-Sulfolactate + NAD+ <=> 3-Sulfopyruvate + NADH + H+ (R07136, EC 1.1.1.37). Catalysed by malate dehydrogenase: mdh.
- L-Aspartate <=> 4-Phospho-L-aspartate. ATP + L-Aspartate <=> ADP + 4-Phospho-L-aspartate (R00480, EC 2.7.2.4). Catalysed by aspartate kinase: LIS82_03825, dapG (LIS82_11520), LIS82_20535.
- 4-Phospho-L-aspartate <=> L-Aspartate 4-semialdehyde. L-Aspartate 4-semialdehyde + Orthophosphate + NADP+ <=> 4-Phospho-L-aspartate + NADPH + H+ (R02291, EC 1.2.1.11). Catalysed by aspartate-semialdehyde dehydrogenase: asd (LIS82_11515).
- D-Fructose 6-phosphate <=> D-Fructose 1,6-bisphosphate. ATP + D-Fructose 6-phosphate <=> ADP + D-Fructose 1,6-bisphosphate (R00756, EC 2.7.1.11). Catalysed by 6-phosphofructokinase 1: pfkA (LIS82_20870).

The pathway described above: Microbial metabolism in diverse environments - Cytobacillus solani
KEGG pathway csoa01120
Class: Pathway map
